Path2Models BMID000000141438: Ascorbate and aldarate metabolism
Organism: Rickettsia heilongjiangensis (strain ATCC VR-1524 / 054)
1 reaction and 2 genes.
The model assigns no subsystems; reactions are grouped by the KEGG pathway of their KEGG reaction, so a group may be only a fragment of its pathway. Arrows are two-way because the pipeline did not curate directions.

- H2O + UDP-D-glucose(2-) + 2 NAD(+) <-> 3 H(+) + 2 NADH(2-) + UDP-alpha-D-glucuronate(3-) in the intracellular. UDP-glucose:NAD+ 6-oxidoreductase (EC 1.1.1.22), encoded by Rh054_06610 or MetaCyc_GI4V_1180_MONOMER.

Genes: Rh054_06610, MetaCyc_GI4V_1180_MONOMER